A KEGG organism pathway
Organism: Helicobacter pylori oki673 (Prokaryotes > Bacteria > Campylobacterota > Helicobacter)
Projected from a reference pathway through KEGG orthologs, so not all of it need apply to this organism.
Only part of this genome's gene assignments is listed here.

Genes
  HPOKI673_03125: NAD-dependent DNA ligase LigA [K01972; EC 6.5.1.2]
  HPOKI673_04625: ATP-dependent DNA helicase [K03657; EC 5.6.2.4]
  HPOKI673_07385: DNA helicase II [K03657; EC 5.6.2.4]
  HPOKI673_05535: excinuclease ABC subunit B [K03702]
  HPOKI673_00200: transcription-repair coupling factor [K03723; EC 5.6.2.4]

This pathway is Nucleotide excision repair - Helicobacter pylori oki673.
KEGG pathway hpyg03420
Class: Genetic Information Processing > Replication and repair
